1408283.5 (emmamglass/PATHGENN): Pentose and glucuronate interconversions
Organism: Clostridium botulinum CDC_1436
4 reactions and 5 genes.
The model file names no subsystems; reactions are grouped by the subsystem or pathway that their identifiers have in BiGG, VMH, KEGG or MetaCyc, so a group may be only a fragment of its pathway.
Gene identifiers with a prefix, such as cbi:CLJ_B3379, appear to be sequence matches in KEGG and can belong to other species.

1. GALU, EC 2.7.7.9
   UTP + Glucose-1-phosphate <-> PPi + UDP-glucose  (cytosol)
   Genes: cbi:CLJ_B3379

2. 2,5-dioxopentanoate:NADP+ 5-oxidoreductase, EC 1.2.1.26, 1.2.1.3
   2,5-Dioxopentanoate + H2O + NADP <-> NADPH + 2-Oxoglutarate + 2 H+  (cytosol)
   Genes: cbi:CLJ_B1148

3. 2,3-cis-polyol(DPN) dehydrogenase (C3-5), EC 1.1.1.9
   Xylitol + NAD <-> D-Lyxulose + NADH + H+  (cytosol)
   Genes: cbi:CLJ_B2345 or cbi:CLJ_B3725

4. Ribulose Phosphate 3 Epimerase, EC 5.-.-.-, 5.1.3.1, 5.1.3.22
   L-ribulose-5-phosphate <-> L-Xylulose 5-phosphate  (cytosol)
   Genes: pmi:PMT9312_1348

Genes: cbi:CLJ_B3379, cbi:CLJ_B1148, cbi:CLJ_B2345, cbi:CLJ_B3725, pmi:PMT9312_1348